Path2Models BMID000000142830: Biosynthesis of unsaturated fatty acids
Organism: Rickettsia prowazekii str. Breinl
9 reactions and 6 genes.
The model assigns no subsystems; reactions are grouped by the KEGG pathway of their KEGG reaction, so a group may be only a fragment of its pathway. Arrows are two-way because the pipeline did not curate directions.

1. R07765 (MNXR1839_i), EC 1.3.1.93
   H(+) + NADH(2-) + (2E)-Octadecenoyl-[acp] ⇌ Octadecanoyl-[acyl-carrier protein] + NAD(+)  (intracellular)
   Genes: H375_2460

2. Acyl-[acyl-carrier-protein],hydrogen-donor:oxygen oxidoreductase (MNXR59480_i), EC 1.14.19.2
   Oleoyl-[acyl-carrier protein] + 2 H2O + an oxidized electron acceptor ⇌ Octadecanoyl-[acyl-carrier protein] + AH2 + dioxygen  (intracellular)
   Genes: H375_5930

3. steroyl-CoA,hydrogen-donor:oxygen oxidoreductase (MNXR14994_i), EC 1.14.19.1
   2 H(+) + 2 ferrocytochrome b5 + stearoyl-CoA(4-) + dioxygen ⇌ 2 ferricytochrome b5 + 2 H2O + oleoyl-CoA(4-)  (intracellular)
   Genes: H375_5930

4. R07764 (MNXR148_i), EC 4.2.1.134
   H2O + (2E)-Octadecenoyl-[acp] ⇌ 3-Hydroxyoctadecanoyl-[acp]  (intracellular)
   Genes: H375_6230

5. R07763 (MNXR192_i), EC 1.1.1.100
   H(+) + 3-Oxostearoyl-[acp] + NADPH ⇌ 3-Hydroxyoctadecanoyl-[acp] + NADP(+)  (intracellular)
   Genes: H375_7610

6. R07759 (MNXR60504_i), EC 1.1.1.-, 1.1.1.211, 1.1.1.330
   H(+) + 3-oxooctadecanoyl-CoA(4-) + NADPH ⇌ 3-hydroxyoctadecanoyl-CoA(4-) + NADP(+)  (intracellular)
   Genes: H375_7610

7. R07762 (MNXR36453_i), EC 2.3.1.179, 2.3.1.199, 2.3.1.41
   CO(2) + 3-Oxostearoyl-[acp] + holo-[acyl-carrier protein] ⇌ carboxyacetyl-[acyl-carrier protein] + palmitoyl-[acyl-carrier protein]  (intracellular)
   Genes: H375_7590

8. R07951 (MNXR44311_i), EC 4.2.1.-
   H2O + (2E,6Z,9Z,12Z,15Z,18Z)-Tetracosahexa-2,6,9,12,15,18-enoyl-CoA ⇌ (6Z,9Z,12Z,15Z,18Z)-3-Hydroxytetracosapenta-6,9,12,15,18-enoyl-CoA  (intracellular)
   Genes: H375_560

9. R07935 (MNXR44302_i), EC 4.2.1.-, 4.2.1.74
   H2O + (2E,6Z,9Z,12Z,15Z,18Z,21Z)-Tetracosahepta-2,6,9,12,15,18,21-enoyl- CoA ⇌ (6Z,9Z,12Z,15Z,18Z,21Z)-3-Hydroxytetracosahexa-6,9,12,15,18,21- enoyl-CoA  (intracellular)
   Genes: H375_560

Genes: H375_2460, H375_6230, H375_7590, H375_7610, H375_560, H375_5930